eco_Lim_v2 (matthewmoore1/Limonene-Project): Pyruvate metabolism
Organism: Escherichia coli str. K-12 substr. MG1655
10 reactions and 39 genes.
The model file names no subsystems; reactions are grouped by the subsystem or pathway that their identifiers have in BiGG, VMH, KEGG or MetaCyc, so a group may be only a fragment of its pathway.

- Acetate + ATP <=> Acetyl phosphate + ADP in the cytoplasm. acetate kinase (EC 2.7.2.1, 2.7.2.15), encoded by tdcD or ackA or purT.
- Acetyl-CoA + Phosphate <=> Acetyl phosphate + CoA in the cytoplasm. phosphotransacetylase (EC 2.3.1.8), encoded by pta or eutD.
- Acetate + ATP + CoA => Acetyl-CoA + AMP + Diphosphate in the cytoplasm. acetyl-CoA synthetase (EC 6.2.1.1), encoded by acs.
- Acetaldehyde + CoA + NAD+ <=> Acetyl-CoA + H+ + NADH in the cytoplasm. acetaldehyde dehydrogenase (acetylating) (EC 1.2.1.10), encoded by mhpF or adhE.
- CoA + 2 flavodoxin semi oxidized + Pyruvate <=> Acetyl-CoA + CO2 + 2 Flavodoxin reduced + H+ in the cytoplasm. pyruvate synthase, encoded by (fldA and ydbK) or (fldB and ydbK).
- Ethanol + NAD+ <=> Acetaldehyde + H+ + NADH in the cytoplasm. alcohol dehydrogenase (ethanol) (EC 1.1.1.1, 1.1.1.71), encoded by adhP or adhE or frmA.
- D-Lactate + NAD+ <=> H+ + NADH + Pyruvate in the cytoplasm. D-lactate dehydrogenase (EC 1.1.1.28), encoded by dld or ldhA.
- CoA + Pyruvate => Acetyl-CoA + Formate in the cytoplasm. pyruvate formate lyase (EC 2.3.1.54), encoded by (pflA and pflB) or (pflA and tdcE) or (pflD and pflC) or ((pflA and pflB) and grcA).
- Formate + H+ => CO2 + H2 in the cytoplasm. Formate-hydrogen lyase, encoded by (fdhF and (hyfA and hyfB and hyfC and hyfD and hyfE and hyfF and hyfG and hyfH and hyfI and hyfJ)) or (fdhF and (hycG and hycF and hycE and hycD and hycC and hycB)). Closed in the default model.
- H+ + Oxaloacetate => CO2 + Pyruvate in the cytoplasm. oxaloacetate decarboxylase (EC 1.1.1.38, 1.1.1.40, 4.1.1.3), encoded by eda.

Genes: mhpF, adhE, tdcD, ackA, purT, acs, adhP, frmA, fdhF, hyfA, hyfB, hyfC, hyfD, hyfE, hyfF, hyfG, hyfH, hyfI, hyfJ, hycG, hycF, hycE, hycD, hycC, hycB, dld, ldhA, eda, pflA, pflB, tdcE, pflD, pflC, grcA, fldA, ydbK, fldB, pta, eutD